Pentose phosphate pathway in Staphylococcus aureus A9299
Subsystem of AGORA2 Staphylococcus aureus A9299, a genome-scale metabolic model of Staphylococcus aureus A9299, version 2.01. It holds 20 reactions and 19 genes.

1. Deoxyribokinase (DRBK), EC 2.7.1.15
   ATP + 2-deoxy-D-ribose => 2-deoxy-D-ribose 5-phosphate(2-) + ADP + proton  (cytosol)
   Genes: SAKG_RS15230

2. 2-Deoxy-D-ribose-5-phosphate acetaldehyde-lyase (DRPAr), EC 4.1.2.4
   2-deoxy-D-ribose 5-phosphate(2-) <=> Acetaldehyde + Glyceraldehyde 3-phosphate  (cytosol)
   Genes: SAKG_RS14440 or SAKG_RS14110

3. Transaldolase (TALA), EC 2.2.1.2
   Glyceraldehyde 3-phosphate + Sedoheptulose 7-phosphate <=> D-Erythrose 4-phosphate + D-Fructose 6-phosphate  (cytosol)
   Genes: 553581.3.1698_41.peg

4. Sedoheptulose 1,7-bisphosphate D-glyceraldehyde-3-phosphate-lyase (FBA3), EC 4.1.2.13
   Sedoheptulose 1,7-bisphosphate <=> Dihydroxyacetone phosphate + D-Erythrose 4-phosphate  (cytosol)
   Genes: SAKG_RS07795 or SAKG_RS05185

5. Transketolase (TKT2), EC 2.2.1.1
   D-Erythrose 4-phosphate + D-xylulose 5-phosphate(2-) <=> D-Fructose 6-phosphate + Glyceraldehyde 3-phosphate  (cytosol)
   Genes: 553581.3.853_42.peg

6. Transketolase (TKT1), EC 2.2.1.1
   alpha-D-Ribose 5-phosphate + D-xylulose 5-phosphate(2-) <=> Glyceraldehyde 3-phosphate + Sedoheptulose 7-phosphate  (cytosol)
   Genes: 553581.3.853_42.peg

7. ATPSedoheptulose 7-phosphate 1-phosphotransferase (PFK_3), EC 2.7.1.11
   ATP + Sedoheptulose 7-phosphate => ADP + proton + Sedoheptulose 1,7-bisphosphate  (cytosol)
   Genes: SAKG_RS12315

8. 2-Deoxy-D-Ribose 1-Phosphate 1, 5-Phosphomutase Ec:5.4.2.7 (r0570)
   2-Deoxy-D-ribose 1-phosphate <=> 2-deoxy-D-ribose 5-phosphate(2-)  (cytosol)
   Genes: SAKG_RS14600

9. glucose 6-phosphate dehydrogenase (G6PDH2)
   D-Glucose 6-phosphate + Nicotinamide adenine dinucleotide phosphate => 6-phospho-D-glucono-1,5-lactone + proton + Nicotinamide adenine dinucleotide phosphate - reduced  (cytosol)
   Genes: SAKG_RS11180

10. 6-Phosphogluconolactonase (PGL), EC 3.1.1.31
   6-phospho-D-glucono-1,5-lactone + Water => 6-Phospho-D-gluconate + proton  (cytosol)
   Genes: 553581.3.385_32.peg

11. Phosphogluconate Dehydrogenase (GND), EC 1.1.1.351, 1.1.1.44
   6-Phospho-D-gluconate + Nicotinamide adenine dinucleotide phosphate => Carbon dioxide + Nicotinamide adenine dinucleotide phosphate - reduced + D-ribulose 5-phosphate(2-)  (cytosol)
   Genes: 553581.3.1379_18.peg

12. Ribulose 5-Phosphate 3-Epimerase (RPE), EC 5.1.3.1
   D-ribulose 5-phosphate(2-) <=> D-xylulose 5-phosphate(2-)  (cytosol)
   Genes: SAKG_RS14135

13. Ribose-5-Phosphate Isomerase (RPI), EC 5.3.1.6
   alpha-D-Ribose 5-phosphate <=> D-ribulose 5-phosphate(2-)  (cytosol)
   Genes: SAKG_RS16955

14. gluconokinase (GNK), EC 2.7.1.12
   ATP + D-gluconate => 6-Phospho-D-gluconate + ADP + proton  (cytosol)
   Genes: SAKG_RS05280

15. Phosphopentomutase (PPM), EC 5.4.2.-, 5.4.2.2, 5.4.2.7
   alpha-D-Ribose 1-phosphate <=> alpha-D-Ribose 5-phosphate  (cytosol)
   Genes: SAKG_RS14600

16. Phosphoribosylpyrophosphate Synthetase (PRPPS), EC 2.7.6.1
   ATP + alpha-D-Ribose 5-phosphate <=> AMP + proton + 5-Phospho-alpha-D-ribose 1-diphosphate  (cytosol)
   Genes: SAKG_RS06100

17. Ribokinase (RBK), EC 2.7.1.15
   ATP + D-ribose => ADP + proton + alpha-D-Ribose 5-phosphate  (cytosol)
   Genes: SAKG_RS15230

18. D-Ribulokinase (RBK_D), EC 2.7.1.47
   ATP + D-ribulose => ADP + proton + D-ribulose 5-phosphate(2-)  (cytosol)
   Genes: SAKG_RS15960

19. L-ribulokinase (L-ribulose) (RBK_L1), EC 2.7.1.16
   ATP + L-Ribulose => ADP + proton + L-Ribulose 5-phosphate  (cytosol)
   Genes: SAKG_RS15960

20. Xylitol Dehydrogenase (D-Xyulose-Forming) (XYLTD_Dr), EC 1.1.1.9
   Nicotinamide adenine dinucleotide + xylitol <=> proton + Nicotinamide adenine dinucleotide - reduced + D-xylulose  (cytosol)
   Genes: SAKG_RS15150 or SAKG_RS15170